model_Lplantarum (BioSystemsUM/merlinv4_paper): Reactions with no subsystem
Organism: Lactiplantibacillus plantarum WCFS1
135 reactions and 194 genes.

1. Bis(5'-adenosyl) pentaphosphate + H2O <=> ATP + ADP, EC 3.6.1.61
   H2O + Bis(5'-adenosyl) pentaphosphate <-> ADP + ATP  (inside)
   Genes: lp_0864

2. Vitamin K + NADH + H+ <=> Reduced Vitamin K + NAD+, EC 1.6.5.2
   H+ + Vitamin K + NADH <-> Reduced Vitamin K + NAD+  (inside)
   Genes: lp_3236 or lp_3034 or lp_0244

3. 4-Hydroxy-2,5-dimethylfuran-3(2H)-one + NADP+ <=> 4-Hydroxy-5-methyl-2-methylenefuran-3(2H)-one + NADPH + H+, EC 1.3.1.105
   4-Hydroxy-2,5-dimethylfuran-3(2H)-one + NADP+ <-> H+ + 4-Hydroxy-5-methyl-2-methylenefuran-3(2H)-one + NADPH  (inside)
   Genes: lp_0082 or lp_2677

4. N-Acyl-D-mannosamine 6-phosphate <=> N-Acyl-D-glucosamine 6-phosphate, EC 5.1.3.9
   N-Acyl-D-mannosamine 6-phosphate <-> N-Acyl-D-glucosamine 6-phosphate  (inside)
   Genes: lp_3571

5. 3',5'-Cyclic diGMP + H2O <=> 5'-Phosphoguanylyl(3'->5')guanosine, EC 3.1.4.52
   H2O + 3',5'-Cyclic diGMP <-> 5'-Phosphoguanylyl(3'->5')guanosine  (inside)
   Genes: lp_0823 or lp_2714 or lp_2930 or lp_0765

6. 2-Dehydro-L-idonate + NADP+ <=> 2,5-Didehydro-D-gluconate + NADPH + H+, EC 1.1.1.274, 1.1.1.346
   2-Dehydro-L-idonate + NADP+ <-> H+ + NADPH + 2,5-Didehydro-D-gluconate  (inside)
   Genes: lp_2802 or lp_0221

7. 2-Keto-D-gluconic acid + NADP+ <=> 2,5-Didehydro-D-gluconate + NADPH + H+, EC 1.1.1.274
   NADP+ + 2-Keto-D-gluconic acid <-> H+ + NADPH + 2,5-Didehydro-D-gluconate  (inside)
   Genes: lp_0221

8. trans-1,2-Dihydrobenzene-1,2-diol + NADP+ <=> Catechol + NADPH + H+, EC 1.3.1.20
   trans-1,2-Dihydrobenzene-1,2-diol + NADP+ <-> H+ + NADPH + Catechol  (inside)
   Genes: lp_1136

9. Ferulate <=> 4-Vinylguaiacol + CO2, EC 4.1.1.102
   Ferulate <-> 4-Vinylguaiacol + CO2  (inside)
   Genes: lp_3665

10. ATP + Adenylylselenate <=> ADP + 3'-Phosphoadenylylselenate, EC 2.7.1.25
   ATP + Adenylylselenate <-> 3'-Phosphoadenylylselenate + ADP  (inside)
   Genes: lp_1379

11. alpha-D-Galactosyl-(1->4)-beta-D-galactosyl-(1->4)-beta-D-glucosyl-(1<->1)-ceramide + H2O <=> D-Galactose + Lactosylceramide, EC 3.2.1.22, 3.2.1.47
   H2O + alpha-D-Galactosyl-(1->4)-beta-D-galactosyl-(1->4)-beta-D-glucosyl-(1<->1)-ceramide <-> D-Galactose + Lactosylceramide  (inside)
   Genes: lp_3485

12. Lactose + H2O <=> D-Glucose + D-Galactose, EC 3.2.1.108, 3.2.1.23
   H2O + Lactose <-> D-Glucose + D-Galactose  (inside)
   Genes: lp_3484 or lp_3469 or lp_3483

13. GA2 + H2O <=> Lactosylceramide + N-Acetyl-D-galactosamine, EC 3.2.1.52
   H2O + GA2 <-> N-Acetyl-D-galactosamine + Lactosylceramide  (inside)
   Genes: lp_3645

14. alpha-D-Galactosyl-(1->4)-beta-D-galactosyl-(1->4)-beta-D-glucosyl-(1<->1)-ceramide + N-Acetyl-D-galactosamine <=> Globoside + H2O, EC 3.2.1.52
   alpha-D-Galactosyl-(1->4)-beta-D-galactosyl-(1->4)-beta-D-glucosyl-(1<->1)-ceramide + N-Acetyl-D-galactosamine <-> H2O + Globoside  (inside)
   Genes: lp_3645

15. N-Acetyl-D-galactosaminyl-(N-acetylneuraminyl)-D-galactosyl-D-glucosylceramide + H2O <=> GM3 + N-Acetyl-D-galactosamine, EC 3.2.1.52
   H2O + N-Acetyl-D-galactosaminyl-(N-acetylneuraminyl)-D-galactosyl-D-glucosylceramide <-> GM3 + N-Acetyl-D-galactosamine  (inside)
   Genes: lp_3645

16. 2 Reduced ferredoxin + NADP+ + H+ <=> 2 Oxidized ferredoxin + NADPH, EC 1.18.1.2
   H+ + NADP+ + 2 Reduced ferredoxin <-> 2 Oxidized ferredoxin + NADPH  (inside)
   Genes: lp_2585

17. beta-Hydroxyarginine <=> L-Capreomycidine + H2O, EC 4.2.1.145
   beta-Hydroxyarginine <-> L-Capreomycidine + H2O  (inside)
   Genes: lp_1410

18. 1-O-[2-(L-Cysteinamido)-2-deoxy-alpha-D-glucopyranosyl]-1D-myo-inositol + Acetyl-CoA <=> Mycothiol + CoA, EC 2.3.1.189
   1-O-[2-(L-Cysteinamido)-2-deoxy-alpha-D-glucopyranosyl]-1D-myo-inositol + Acetyl-CoA <-> Mycothiol + CoA  (inside)
   Genes: lp_0970 or lp_2526 or lp_0080

19. Ni(II)-pyridinium-3,5-bisthiocarboxylate mononucleotide <=> Pyridinium-3,5-bisthiocarboxylate mononucleotide + Nickel(2+), EC 4.99.1.12
   Ni(II)-pyridinium-3,5-bisthiocarboxylate mononucleotide <-> Pyridinium-3,5-bisthiocarboxylate mononucleotide + Nickel(2+)  (inside)
   Genes: lp_0106 or lp_0107

20. [Protein]-S-[1-(5-O-phosphono-beta-D-ribofuranosyl)-5-(sulfanylcarbonyl)pyridin-1-ium-3-carbonyl]-L-cysteine <=> [Protein]-dehydroalanine + Pyridinium-3,5-bisthiocarboxylate mononucleotide, EC 4.4.1.37
   [Protein]-S-[1-(5-O-phosphono-beta-D-ribofuranosyl)-5-(sulfanylcarbonyl)pyridin-1-ium-3-carbonyl]-L-cysteine <-> Pyridinium-3,5-bisthiocarboxylate mononucleotide + [Protein]-dehydroalanine  (inside)
   Genes: lp_0109

21. [Protein]-S-[5-carboxy-1-(5-O-phosphono-beta-D-ribofuranosyl)pyridin-1-ium-3-carbonyl]-L-cysteine <=> [Protein]-dehydroalanine + Pyridinium-3-carboxy-5-thiocarboxylic acid mononucleotide, EC 4.4.1.37
   [Protein]-S-[5-carboxy-1-(5-O-phosphono-beta-D-ribofuranosyl)pyridin-1-ium-3-carbonyl]-L-cysteine <-> [Protein]-dehydroalanine + Pyridinium-3-carboxy-5-thiocarboxylic acid mononucleotide  (inside)
   Genes: lp_0109

22. ATP + Pyridinium-3-carboxy-5-thiocarboxylic acid mononucleotide <=> Diphosphate + 1-(5-O-Phospho-beta-D-ribofuranosyl)-5-(sulfanylcarbonyl)pyridin-1-ium-3-carbonyl adenylate, EC 4.4.1.37
   ATP + Pyridinium-3-carboxy-5-thiocarboxylic acid mononucleotide <-> Diphosphate + 1-(5-O-Phospho-beta-D-ribofuranosyl)-5-(sulfanylcarbonyl)pyridin-1-ium-3-carbonyl adenylate  (inside)
   Genes: lp_0109

23. 2 CoA + NADP+ <=> CoA-disulfide + NADPH + H+, EC 1.8.1.14
   NADP+ + 2 CoA <-> H+ + CoA-disulfide + NADPH  (inside)
   Genes: lp_1925

24. Anthranilate + N,N-Dimethyl-1,4-phenylenediamine + 2 NAD+ <=> Methyl red + 2 NADH + 2 H+, EC 1.7.1.17
   Anthranilate + N,N-Dimethyl-1,4-phenylenediamine + 2 NAD+ <-> Methyl red + 2 H+ + 2 NADH  (inside)
   Genes: lp_0955 or lp_0075

25. 3-Ketolactose + H2O <=> 3-Keto-beta-D-galactose + beta-D-Glucose, EC 3.2.1.23
   H2O + 3-Ketolactose <-> 3-Keto-beta-D-galactose + beta-D-Glucose  (inside)
   Genes: lp_3484 or lp_3469 or lp_3483

26. trans-Cinnamate <=> Styrene + CO2, EC 4.1.1.102
   trans-Cinnamate <-> Styrene + CO2  (inside)
   Genes: lp_3665

27. Deamino-NAD+ + HCO3- <=> AMP + Pyridinium-3,5-biscarboxylic acid mononucleotide, EC 2.5.1.143
   Deamino-NAD+ + HCO3- <-> Pyridinium-3,5-biscarboxylic acid mononucleotide + AMP  (inside)
   Genes: lp_0105

28. ATP + Pyridinium-3,5-biscarboxylic acid mononucleotide <=> Diphosphate + 5-Carboxy-1-(5-O-phospho-beta-D-ribofuranosyl)pyridin-1-ium-3-carbonyl adenylate, EC 4.4.1.37
   Pyridinium-3,5-biscarboxylic acid mononucleotide + ATP <-> Diphosphate + 5-Carboxy-1-(5-O-phospho-beta-D-ribofuranosyl)pyridin-1-ium-3-carbonyl adenylate  (inside)
   Genes: lp_0109

29. 2 ATP <=> 2 Diphosphate + Cyclic di-3',5'-adenylate, EC 2.7.7.85
   2 ATP <-> 2 Diphosphate + Cyclic di-3',5'-adenylate  (inside)
   Genes: lp_0818

30. Cyclic di-3',5'-adenylate + H2O <=> 5'-O-Phosphonoadenylyl-(3'->5')-adenosine, EC 3.1.4.59
   H2O + Cyclic di-3',5'-adenylate <-> 5'-O-Phosphonoadenylyl-(3'->5')-adenosine  (inside)
   Genes: lp_0012

31. Hydrogen peroxide + NADH + H+ <=> NAD+ + 2 H2O, EC 1.11.1.1
   H+ + NADH + Hydrogen peroxide <-> 2 H2O + NAD+  (inside)
   Genes: lp_2544 or lp_1445

32. L-Cysteine-S-conjugate + H2O <=> Aryl thiol + Ammonia + Pyruvate, EC 4.4.1.13
   H2O + L-Cysteine-S-conjugate <-> Ammonia + Aryl thiol + Pyruvate  (inside)
   Genes: lp_2888 or lp_2751 or lp_3517

33. CTP + Pyruvate <=> CDP + Phosphoenolpyruvate, EC 2.7.1.40
   Pyruvate + CTP <-> Phosphoenolpyruvate + CDP  (inside)
   Genes: lp_1897

34. ITP + Pyruvate <=> IDP + Phosphoenolpyruvate, EC 2.7.1.40
   ITP + Pyruvate <-> Phosphoenolpyruvate + IDP  (inside)
   Genes: lp_1897

35. UTP + Pyruvate <=> UDP + Phosphoenolpyruvate, EC 2.7.1.40
   UTP + Pyruvate <-> Phosphoenolpyruvate + UDP  (inside)
   Genes: lp_1897

36. ITP + D-Fructose 6-phosphate <=> IDP + D-Fructose 1,6-bisphosphate, EC 2.7.1.11
   ITP + D-Fructose 6-phosphate <-> D-Fructose 1,6-bisphosphate + IDP  (inside)
   Genes: lp_1898

37. CTP + D-Fructose 6-phosphate <=> CDP + D-Fructose 1,6-bisphosphate, EC 2.7.1.11
   D-Fructose 6-phosphate + CTP <-> CDP + D-Fructose 1,6-bisphosphate  (inside)
   Genes: lp_1898

38. UTP + D-Fructose 6-phosphate <=> UDP + D-Fructose 1,6-bisphosphate, EC 2.7.1.11
   UTP + D-Fructose 6-phosphate <-> UDP + D-Fructose 1,6-bisphosphate  (inside)
   Genes: lp_1898

39. L-Cysteine-S-conjugate + H2O <=> Thiol + Ammonia + Pyruvate, EC 4.4.1.13
   H2O + L-Cysteine-S-conjugate <-> Thiol + Ammonia + Pyruvate  (inside)
   Genes: lp_3517 or lp_2888 or lp_2751

40. S-Alkyl-L-cysteine + H2O <=> Alkyl thiol + Ammonia + Pyruvate, EC 4.4.1.13
   H2O + S-Alkyl-L-cysteine <-> Ammonia + Alkyl thiol + Pyruvate  (inside)
   Genes: lp_2751 or lp_2888 or lp_3517

41. 7alpha-Hydroxy-3-oxochol-4-en-24-oyl-CoA <=> 3-Oxochola-4,6-dien-24-oyl-CoA + H2O, EC 4.2.1.106
   7alpha-Hydroxy-3-oxochol-4-en-24-oyl-CoA <-> H2O + 3-Oxochola-4,6-dien-24-oyl-CoA  (inside)
   Genes: lp_3159 or lp_3425

42. alpha-Maltose <=> beta-Maltose, EC 5.1.3.21
   alpha-Maltose <-> beta-Maltose  (inside)
   Genes: lp_1731 or lp_0826 or lp_3487

43. S-Methyl-L-methionine + L-Homocysteine <=> 2 L-Methionine, EC 2.1.1.10
   S-Methyl-L-methionine + L-Homocysteine <-> 2 L-Methionine  (inside)
   Genes: lp_1374 or lp_1298

44. L-Methionine + Thioredoxin disulfide + H2O <=> L-Methionine (S)-S-oxide + Thioredoxin, EC 1.8.4.13, 1.8.4.11
   H2O + L-Methionine + Thioredoxin disulfide <-> Thioredoxin + L-Methionine (S)-S-oxide  (inside)
   Genes: lp_1835 or lp_1339 or lp_1979

45. Thioredoxin + ROOH <=> Thioredoxin disulfide + H2O + ROH, EC 1.11.1.24
   ROOH + Thioredoxin <-> H2O + ROH + Thioredoxin disulfide  (inside)
   Genes: lp_2323

46. Arsenate ion + Thioredoxin <=> Arsenite + Thioredoxin disulfide + H2O, EC 1.20.4.4
   Thioredoxin + Arsenate ion <-> Arsenite + H2O + Thioredoxin disulfide  (inside)
   Genes: lp_0059

47. Thioredoxin + NADP+ <=> Thioredoxin disulfide + NADPH + H+, EC 1.8.1.9
   NADP+ + Thioredoxin <-> H+ + NADPH + Thioredoxin disulfide  (inside)
   Genes: lp_0761

48. O-Acetyl-L-serine + Thiosulfate + Thioredoxin + H+ <=> L-Cysteine + Sulfite + Thioredoxin disulfide + Acetate, EC 2.5.1.49, 2.5.1.47
   Thiosulfate + H+ + Thioredoxin + O-Acetyl-L-serine <-> Sulfite + Acetate + L-Cysteine + Thioredoxin disulfide  (inside)
   Genes: lp_0256

49. O-Acetyl-L-serine + Hydrogen selenide <=> L-Selenocysteine + Acetate, EC 2.5.1.47
   Hydrogen selenide + O-Acetyl-L-serine <-> Acetate + L-Selenocysteine  (inside)
   Genes: lp_0256

50. Citrate <=> Acetate + Oxaloacetate, EC 4.1.3.6
   Citrate <-> Acetate + Oxaloacetate  (inside)
   Genes: lp_1109 or lp_1108

51. ATP + Acetate + Holo-[citrate (pro-3S)-lyase] <=> AMP + Diphosphate + Acetyl-[citrate (pro-3S)-lyase], EC 6.2.1.22
   Acetate + Holo-[citrate (pro-3S)-lyase] + ATP <-> Diphosphate + Acetyl-[citrate (pro-3S)-lyase] + AMP  (inside)
   Genes: lp_1106

52. Acetyl-CoA + Citrate <=> Acetate + (3S)-Citryl-CoA, EC 2.8.3.10
   Citrate + Acetyl-CoA <-> (3S)-Citryl-CoA + Acetate  (inside)
   Genes: lp_1109

53. O-Acetyl-L-homoserine + L-Selenocysteine <=> L-Selenocystathionine + Acetate, EC 2.5.1.48
   O-Acetyl-L-homoserine + L-Selenocysteine <-> Acetate + L-Selenocystathionine  (inside)
   Genes: lp_0255

54. Cystathionine + Succinate <=> O-Succinyl-L-homoserine + L-Cysteine, EC 2.5.1.48
   Cystathionine + Succinate <-> L-Cysteine + O-Succinyl-L-homoserine  (inside)
   Genes: lp_0255

55. 7alpha,12alpha-Dihydroxy-3-oxochol-4-enoate <=> 12alpha-Hydroxy-3-oxochola-4,6-dienoate + H2O, EC 4.2.1.106
   7alpha,12alpha-Dihydroxy-3-oxochol-4-enoate <-> H2O + 12alpha-Hydroxy-3-oxochola-4,6-dienoate  (inside)
   Genes: lp_3425 or lp_3159

56. 3-Phospho-D-erythronate <=> Phosphoenol-4-deoxy-3-tetrulosonate + H2O, EC 4.2.1.11
   3-Phospho-D-erythronate <-> H2O + Phosphoenol-4-deoxy-3-tetrulosonate  (inside)
   Genes: lp_0792 or lp_1920

57. all-trans-Octaprenyl diphosphate + Isopentenyl diphosphate <=> Diphosphate + all-trans-Nonaprenyl diphosphate, EC 2.5.1.84, 2.5.1.85
   all-trans-Octaprenyl diphosphate + Isopentenyl diphosphate <-> Diphosphate + all-trans-Nonaprenyl diphosphate  (inside)
   Genes: lp_1134

58. 7alpha,12alpha-Dihydroxy-3-oxochol-4-en-24-oyl-CoA <=> 12alpha-Hydroxy-3-oxochola-4,6-dien-24-oyl-CoA + H2O, EC 4.2.1.106
   7alpha,12alpha-Dihydroxy-3-oxochol-4-en-24-oyl-CoA <-> H2O + 12alpha-Hydroxy-3-oxochola-4,6-dien-24-oyl-CoA  (inside)
   Genes: lp_3159 or lp_3425

59. N-Acetylmuramoyl-Ala + H2O <=> N-Acetylmuramate + L-Alanine, EC 3.5.1.28
   H2O + N-Acetylmuramoyl-Ala <-> L-Alanine + N-Acetylmuramate  (inside)
   Genes: lp_0675 or lp_1982

60. Methanol + Hydrogen peroxide <=> Formaldehyde + 2 H2O, EC 1.11.1.21, 1.11.1.6, 1.11.1.7
   Methanol + Hydrogen peroxide <-> 2 H2O + Formaldehyde  (inside)
   Genes: lp_3578

61. Bromochloromethane + H2O <=> Formaldehyde + Bromide + Cl- + 2 H+, EC 3.8.1.5
   H2O + Bromochloromethane <-> Cl- + Formaldehyde + 2 H+ + Bromide  (inside)
   Genes: lp_1774

62. 3',5'-Cyclic nucleotide + H2O <=> Nucleoside 5'-phosphate, EC 3.1.4.17
   H2O + 3',5'-Cyclic nucleotide <-> Nucleoside 5'-phosphate  (inside)
   Genes: lp_3251

63. Adenosine 3',5'-bisphosphate + H2O <=> AMP + Orthophosphate, EC 3.1.3.97, 3.1.3.7
   H2O + Adenosine 3',5'-bisphosphate <-> AMP + Orthophosphate  (inside)
   Genes: lp_1380 or lp_2279

64. Dihydrolipoamide + NAD+ <=> Lipoamide + NADH + H+, EC 1.8.1.4
   NAD+ + Dihydrolipoamide <-> Lipoamide + H+ + NADH  (inside)
   Genes: lp_2151

65. N-(5'-Phospho-D-1'-ribulosylformimino)-5-amino-1-(5''-phospho-D-ribosyl)-4-imidazolecarboxamide + Ammonia <=> 1-(5'-Phosphoribosyl)-5-amino-4-imidazolecarboxamide + D-erythro-1-(Imidazol-4-yl)glycerol 3-phosphate + H2O, EC 4.3.2.10
   N-(5'-Phospho-D-1'-ribulosylformimino)-5-amino-1-(5''-phospho-D-ribosyl)-4-imidazolecarboxamide + Ammonia <-> 1-(5'-Phosphoribosyl)-5-amino-4-imidazolecarboxamide + H2O + D-erythro-1-(Imidazol-4-yl)glycerol 3-phosphate  (inside)
   Genes: lp_2554 or lp_2557

66. N-Acyl-D-glucosamine <=> N-Acyl-D-mannosamine, EC 5.1.3.8
   N-Acyl-D-glucosamine <-> N-Acyl-D-mannosamine  (inside)
   Genes: lp_3566

67. 1-Octanol + NAD+ <=> 1-Octanal + NADH + H+, EC 1.1.1.1, 1.1.1.73
   NAD+ + 1-Octanol <-> H+ + 1-Octanal + NADH  (inside)
   Genes: lp_0329 or lp_3662

68. 3-Phospho-D-glyceroyl phosphate + H2O <=> 3-Phospho-D-glycerate + Orthophosphate, EC 3.6.1.7
   H2O + 3-Phospho-D-glyceroyl phosphate <-> Orthophosphate + 3-Phospho-D-glycerate  (inside)
   Genes: lp_1554

69. 2-Hydroxyglutarate + NAD+ <=> 2-Oxoglutarate + NADH + H+, EC 1.1.1.95
   NAD+ + 2-Hydroxyglutarate <-> H+ + NADH + 2-Oxoglutarate  (inside)
   Genes: lp_0203

70. (2S,3S)-3-Methylphenylalanine + 2-Oxoglutarate <=> (3S)-2-Oxo-3-phenylbutanoate + L-Glutamate, EC 2.6.1.107, 2.6.1.57
   2-Oxoglutarate + (2S,3S)-3-Methylphenylalanine <-> L-Glutamate + (3S)-2-Oxo-3-phenylbutanoate  (inside)
   Genes: lp_3207

71. ATP + 10-Formyltetrahydrofolate + L-Glutamate <=> ADP + Orthophosphate + (6R)-10-Formyltetrahydropteroyldiglutamate, EC 6.3.2.17, 6.3.2.12
   L-Glutamate + ATP + 10-Formyltetrahydrofolate <-> ADP + Orthophosphate + (6R)-10-Formyltetrahydropteroyldiglutamate  (inside)
   Genes: lp_3296 or lp_2321

72. (R)-2-Hydroxyglutarate + NAD+ <=> 2-Oxoglutarate + NADH + H+, EC 1.1.1.399
   (R)-2-Hydroxyglutarate + NAD+ <-> H+ + NADH + 2-Oxoglutarate  (inside)
   Genes: lp_0203

73. Carbonic acid <=> CO2 + H2O, EC 4.2.1.1
   Carbonic acid <-> H2O + CO2  (inside)
   Genes: lp_2736

74. Acetyl-CoA + Maltose <=> CoA + Acetyl-maltose, EC 2.3.1.79
   Maltose + Acetyl-CoA <-> Acetyl-maltose + CoA  (inside)
   Genes: lp_3553 or lp_2550 or lp_2861

75. Diphosphate + H2O <=> 2 Orthophosphate, EC 3.6.1.1
   Diphosphate + H2O <-> 2 Orthophosphate  (inside)
   Genes: lp_1985 or lp_0872 or lp_1932 or lp_3543 or lp_1837

76. ATP + Sedoheptulose 7-phosphate <=> ADP + Sedoheptulose 1,7-bisphosphate, EC 2.7.1.11
   ATP + Sedoheptulose 7-phosphate <-> ADP + Sedoheptulose 1,7-bisphosphate  (inside)
   Genes: lp_1898

77. (S)-2-Haloacid + H2O <=> (R)-2-Hydroxyacid + Halide, EC 3.8.1.10, 3.8.1.2
   H2O + (S)-2-Haloacid <-> Halide + (R)-2-Hydroxyacid  (inside)
   Genes: lp_2835

78. ATP + Cellobiose <=> ADP + 6-Phospho-beta-D-glucosyl-(1,4)-D-glucose, EC 2.7.1.85
   ATP + Cellobiose <-> ADP + 6-Phospho-beta-D-glucosyl-(1,4)-D-glucose  (inside)
   Genes: lp_2965 or lp_0441 or lp_3630

79. NADH + H2O <=> AMP + NMNH, EC 3.6.1.22
   H2O + NADH <-> AMP + NMNH  (inside)
   Genes: lp_3123

80. D-Alanyl-D-alanine + H2O <=> 2 D-Alanine, EC 3.4.13.22
   H2O + D-Alanyl-D-alanine <-> 2 D-Alanine  (inside)
   Genes: lp_0769

81. alpha,alpha'-Trehalose 6-phosphate + Orthophosphate <=> D-Glucose 6-phosphate + beta-D-Glucose 1-phosphate, EC 2.4.1.216
   alpha,alpha'-Trehalose 6-phosphate + Orthophosphate <-> D-Glucose 6-phosphate + beta-D-Glucose 1-phosphate  (inside)
   Genes: lp_0028

82. D-Glucose 6-phosphate + NADP+ <=> D-Glucono-1,5-lactone 6-phosphate + NADPH + H+, EC 1.1.1.363, 1.1.1.49
   D-Glucose 6-phosphate + NADP+ <-> D-Glucono-1,5-lactone 6-phosphate + H+ + NADPH  (inside)
   Genes: lp_2681

83. beta-D-Glucose 1-phosphate <=> beta-D-Glucose 6-phosphate, EC 5.4.2.6
   beta-D-Glucose 1-phosphate <-> beta-D-Glucose 6-phosphate  (inside)
   Genes: lp_0027 or lp_0066

84. ATP + HCO3- <=> ADP + Carboxyphosphate, EC 6.3.5.5
   ATP + HCO3- <-> ADP + Carboxyphosphate  (inside)
   Genes: lp_0527 or lp_2701 or lp_1783 or lp_0526 or lp_1784 or lp_2700

85. Ammonia + Carboxyphosphate <=> Carbamate + Orthophosphate, EC 6.3.5.5
   Ammonia + Carboxyphosphate <-> Carbamate + Orthophosphate  (inside)
   Genes: lp_0527 or lp_1784 or lp_1783 or lp_0526 or lp_2701 or lp_2700

86. P1,P6-Bis(5'-adenosyl)hexaphosphate + H2O <=> 2 ATP, EC 3.6.1.61
   H2O + P1,P6-Bis(5'-adenosyl)hexaphosphate <-> 2 ATP  (inside)
   Genes: lp_0864

87. L-Lysyl-tRNA + Phosphatidylglycerol <=> tRNA(Lys) + 3-O-L-Lysyl-1-O-phosphatidylglycerol, EC 2.3.2.3
   Phosphatidylglycerol + L-Lysyl-tRNA <-> 3-O-L-Lysyl-1-O-phosphatidylglycerol + tRNA(Lys)  (inside)
   Genes: lp_0690 or lp_1277

88. 8-Oxo-dGTP + H2O <=> 8-Oxo-dGMP + Diphosphate, EC 3.6.1.55
   H2O + 8-Oxo-dGTP <-> Diphosphate + 8-Oxo-dGMP  (inside)
   Genes: lp_2515 or lp_1433

89. N-Acetyl-D-mannosamine + UDP <=> UDP-N-acetyl-D-mannosamine + H2O, EC 5.1.3.14
   UDP + N-Acetyl-D-mannosamine <-> H2O + UDP-N-acetyl-D-mannosamine  (inside)
   Genes: lp_1173

90. UDP-N-acetyl-D-mannosamine + N-Acetyl-D-glucosaminyldiphosphoundecaprenol <=> UDP + N-Acetyl-beta-D-mannosaminyl-1,4-N-acetyl-D-glucosaminyldiphosphoundecaprenol, EC 2.4.1.187
   N-Acetyl-D-glucosaminyldiphosphoundecaprenol + UDP-N-acetyl-D-mannosamine <-> N-Acetyl-beta-D-mannosaminyl-1,4-N-acetyl-D-glucosaminyldiphosphoundecaprenol + UDP  (inside)
   Genes: lp_0564

91. CDP-glycerol + N-Acetyl-beta-D-mannosaminyl-1,4-N-acetyl-D-glucosaminyldiphosphoundecaprenol <=> CMP + 4-O-[(2R)-1-Glycerophospho]-N-acetyl-beta-D-mannosaminyl-(1->4)-N-acetyl-alpha-D-glucosaminyl-diphospho-ditrans,octacis-undecaprenol, EC 2.7.8.44
   N-Acetyl-beta-D-mannosaminyl-1,4-N-acetyl-D-glucosaminyldiphosphoundecaprenol + CDP-glycerol <-> CMP + 4-O-[(2R)-1-Glycerophospho]-N-acetyl-beta-D-mannosaminyl-(1->4)-N-acetyl-alpha-D-glucosaminyl-diphospho-ditrans,octacis-undecaprenol  (inside)
   Genes: lp_1977

92. CDP-ribitol + 4-O-[(2R)-1-Glycerophospho]-N-acetyl-beta-D-mannosaminyl-(1->4)-N-acetyl-alpha-D-glucosaminyl-diphospho-ditrans,octacis-undecaprenol <=> CMP + 4-O-[1-D-Ribitylphospho-(2R)-1-glycerophospho]-N-acetyl-beta-D-mannosaminyl-(1->4)-N-acetyl-alpha-D-glucosaminyl-diphospho-ditrans,octacis-undecaprenol, EC 2.7.8.46
   CDP-ribitol + 4-O-[(2R)-1-Glycerophospho]-N-acetyl-beta-D-mannosaminyl-(1->4)-N-acetyl-alpha-D-glucosaminyl-diphospho-ditrans,octacis-undecaprenol <-> CMP + 4-O-[1-D-Ribitylphospho-(2R)-1-glycerophospho]-N-acetyl-beta-D-mannosaminyl-(1->4)-N-acetyl-alpha-D-glucosaminyl-diphospho-ditrans,octacis-undecaprenol  (inside)
   Genes: lp_1818

93. n CDP-ribitol + 4-O-[1-D-Ribitylphospho-(2R)-1-glycerophospho]-N-acetyl-beta-D-mannosaminyl-(1->4)-N-acetyl-alpha-D-glucosaminyl-diphospho-ditrans,octacis-undecaprenol <=> n CMP + 4-O-[(1-D-Ribitylphospho)n-(1-D-ribitylphospho)-(2R)-1-glycerophospho]-N-acetyl-beta-D-mannosaminyl-(1->4)-N-acetyl-alpha-D-glucosaminyl-diphospho-ditrans,octacis-undecaprenol, EC 2.7.8.47
   CDP-ribitol + 4-O-[1-D-Ribitylphospho-(2R)-1-glycerophospho]-N-acetyl-beta-D-mannosaminyl-(1->4)-N-acetyl-alpha-D-glucosaminyl-diphospho-ditrans,octacis-undecaprenol <-> CMP + 4-O-[(1-D-Ribitylphospho)n-(1-D-ribitylphospho)-(2R)-1-glycerophospho]-N-acetyl-beta-D-mannosaminyl-(1->4)-N-acetyl-alpha-D-glucosaminyl-diphospho-ditrans,octacis-undecaprenol  (inside)
   Genes: lp_1819

94. 6-Phospho-beta-D-galactoside + H2O <=> Alcohol + D-Galactose 6-phosphate, EC 3.2.1.85
   H2O + 6-Phospho-beta-D-galactoside <-> Alcohol + D-Galactose 6-phosphate  (inside)
   Genes: lp_3525 or lp_3011 or lp_2778 or lp_3512 or lp_3629 or lp_3132 or lp_3526 or lp_2777 or lp_1401 or lp_0906

95. Glycerophosphodiester + H2O <=> Alcohol + sn-Glycerol 3-phosphate, EC 3.1.4.46
   H2O + Glycerophosphodiester <-> sn-Glycerol 3-phosphate + Alcohol  (inside)
   Genes: lp_2344 or lp_1328 or lp_2582

96. D-Mannitol 1-phosphate + NAD+ <=> D-Fructose 6-phosphate + NADH + H+, EC 1.1.1.17
   D-Mannitol 1-phosphate + NAD+ <-> H+ + D-Fructose 6-phosphate + NADH  (inside)
   Genes: lp_0233

97. Sedoheptulose 7-phosphate + D-Glyceraldehyde 3-phosphate <=> D-Erythrose 4-phosphate + D-Fructose 6-phosphate, EC 2.2.1.2
   Sedoheptulose 7-phosphate + D-Glyceraldehyde 3-phosphate <-> D-Fructose 6-phosphate + D-Erythrose 4-phosphate  (inside)
   Genes: lp_3539 or lp_2600

98. D-Mannose 6-phosphate <=> D-Fructose 6-phosphate, EC 5.3.1.8
   D-Mannose 6-phosphate <-> D-Fructose 6-phosphate  (inside)
   Genes: lp_2384

99. UDP-N-acetyl-D-galactosamine + di-trans,poly-cis-Undecaprenyl phosphate <=> UMP + N-Acetyl-alpha-D-galactosaminyl-diphospho-ditrans,octacis-undecaprenol, EC 2.7.8.40
   di-trans,poly-cis-Undecaprenyl phosphate + UDP-N-acetyl-D-galactosamine <-> N-Acetyl-alpha-D-galactosaminyl-diphospho-ditrans,octacis-undecaprenol + UMP  (inside)
   Genes: lp_2104 or lp_1201

100. UDP-N-acetyl-alpha-D-glucosamine + di-trans,poly-cis-Undecaprenyl phosphate <=> N-Acetyl-D-glucosaminyldiphosphoundecaprenol + UMP, EC 2.7.8.33
   di-trans,poly-cis-Undecaprenyl phosphate + UDP-N-acetyl-alpha-D-glucosamine <-> N-Acetyl-D-glucosaminyldiphosphoundecaprenol + UMP  (inside)
   Genes: lp_0730

101. (R)-10-Hydroxystearate <=> (9Z)-Octadecenoic acid + H2O, EC 4.2.1.53
   (R)-10-Hydroxystearate <-> H2O + (9Z)-Octadecenoic acid  (inside)
   Genes: lp_0139

102. L-Alanyl-gamma-D-glutamyl-L-lysine + H2O <=> L-Alanyl-D-glutamate + L-Lysine, EC 3.4.14.13
   H2O + L-Alanyl-gamma-D-glutamyl-L-lysine <-> L-Alanyl-D-glutamate + L-Lysine  (inside)
   Genes: lp_2520

103. Aromatic primary alcohol + NAD+ <=> Aromatic aldehyde + NADH + H+, EC 1.1.1.90
   Aromatic primary alcohol + NAD+ <-> H+ + NADH + Aromatic aldehyde  (inside)
   Genes: lp_3054

104. alpha-D-Hexose 1-phosphate <=> alpha-D-Hexose 6-phosphate, EC 5.4.2.2
   alpha-D-Hexose 1-phosphate <-> alpha-D-Hexose 6-phosphate  (inside)
   Genes: lp_0764

105. 2 trans,trans-Farnesyl diphosphate <=> 4,4'-Diapophytoene + 2 Diphosphate, EC 2.5.1.96
   2 trans,trans-Farnesyl diphosphate <-> 2 Diphosphate + 4,4'-Diapophytoene  (inside)
   Genes: lp_3263

106. ATP + Undecaprenyl-diphospho-N-acetylmuramoyl-(N-acetylglucosamine)-L-alanyl-gamma-D-glutamyl-L-lysyl-D-alanyl-D-alanine <=> ADP + beta-D-GlcNAc-(1->4)-Mur2Ac(oyl-L-Ala-gamma-D-O-P-Glu-L-Lys-D-Ala-D-Ala)-diphospho-ditrans,octacis-undecaprenol, EC 6.3.5.13
   Undecaprenyl-diphospho-N-acetylmuramoyl-(N-acetylglucosamine)-L-alanyl-gamma-D-glutamyl-L-lysyl-D-alanyl-D-alanine + ATP <-> ADP + beta-D-GlcNAc-(1->4)-Mur2Ac(oyl-L-Ala-gamma-D-O-P-Glu-L-Lys-D-Ala-D-Ala)-diphospho-ditrans,octacis-undecaprenol  (inside)
   Genes: lp_2382 or lp_2380

107. beta-D-GlcNAc-(1->4)-Mur2Ac(oyl-L-Ala-gamma-D-O-P-Glu-L-Lys-D-Ala-D-Ala)-diphospho-ditrans,octacis-undecaprenol + Ammonia <=> Undecaprenyl-diphospho-N-acetylmuramoyl-(N-acetylglucosamine)-L-alanyl-D-isoglutaminyl-L-lysyl-D-alanyl-D-alanine + Orthophosphate, EC 6.3.5.13
   Ammonia + beta-D-GlcNAc-(1->4)-Mur2Ac(oyl-L-Ala-gamma-D-O-P-Glu-L-Lys-D-Ala-D-Ala)-diphospho-ditrans,octacis-undecaprenol <-> Undecaprenyl-diphospho-N-acetylmuramoyl-(N-acetylglucosamine)-L-alanyl-D-isoglutaminyl-L-lysyl-D-alanyl-D-alanine + Orthophosphate  (inside)
   Genes: lp_2380 or lp_2382

108. Sucrose + H2O <=> beta-D-Fructose + alpha-D-Glucose, EC 3.2.1.48, 3.2.1.26, 3.2.1.20
   H2O + Sucrose <-> alpha-D-Glucose + beta-D-Fructose  (inside)
   Genes: lp_3534 or lp_0193 or lp_0187 or lp_0189

109. L-Isoleucine <=> D-allo-Isoleucine, EC 5.1.1.21
   L-Isoleucine <-> D-allo-Isoleucine  (inside)
   Genes: lp_1721

110. beta-D-Ribopyranose <=> beta-D-Ribofuranose, EC 5.4.99.62
   beta-D-Ribopyranose <-> beta-D-Ribofuranose  (inside)
   Genes: lp_3659

111. L-Threonine + ATP + HCO3- + H+ <=> L-Threonylcarbamoyladenylate + Diphosphate + H2O, EC 2.7.7.87
   L-Threonine + H+ + ATP + HCO3- <-> Diphosphate + H2O + L-Threonylcarbamoyladenylate  (inside)
   Genes: lp_2376

112. Digallate + H2O <=> 2 Gallate, EC 3.1.1.20
   H2O + Digallate <-> 2 Gallate  (inside)
   Genes: lp_2956

113. Taurodeoxycholate + H2O <=> Deoxycholic acid + Taurine, EC 3.5.1.24
   H2O + Taurodeoxycholate <-> Deoxycholic acid + Taurine  (inside)
   Genes: lp_0067 or lp_3362 or lp_3536 or lp_2691

114. Glycodeoxycholate + H2O <=> Deoxycholic acid + Glycine, EC 3.5.1.24
   H2O + Glycodeoxycholate <-> Glycine + Deoxycholic acid  (inside)
   Genes: lp_3362 or lp_0067 or lp_3536 or lp_2691

115. 4-Amino-5-hydroxymethyl-2-methylpyrimidine diphosphate + 2-[(2R,5Z)-2-Carboxy-4-methylthiazol-5(2H)-ylidene]ethyl phosphate <=> Diphosphate + Thiamin monophosphate + CO2, EC 2.5.1.3
   4-Amino-5-hydroxymethyl-2-methylpyrimidine diphosphate + 2-[(2R,5Z)-2-Carboxy-4-methylthiazol-5(2H)-ylidene]ethyl phosphate <-> Diphosphate + Thiamin monophosphate + CO2  (inside)
   Genes: lp_0115

116. Penicillin G + H2O <=> 6-Aminopenicillanate + Phenylacetic acid, EC 3.5.1.11
   H2O + Penicillin G <-> Phenylacetic acid + 6-Aminopenicillanate  (inside)
   Genes: lp_2572

117. 6-Methylsalicylate <=> 3-Cresol + CO2, EC 4.1.1.52
   6-Methylsalicylate <-> 3-Cresol + CO2  (inside)
   Genes: lp_2961

118. ATP + Dephospho-CoA <=> 2'-(5-Triphosphoribosyl)-3'-dephospho-CoA + Adenine, EC 2.4.2.52
   ATP + Dephospho-CoA <-> Adenine + 2'-(5-Triphosphoribosyl)-3'-dephospho-CoA  (inside)
   Genes: lp_1093

119. 5'-Deoxyadenosine + H2O <=> 5-Deoxy-D-ribose + Adenine, EC 3.2.2.9
   H2O + 5'-Deoxyadenosine <-> 5-Deoxy-D-ribose + Adenine  (inside)
   Genes: lp_2181

120. dTDP-glucose <=> dTDP-galactose, EC 5.1.3.2
   dTDP-glucose <-> dTDP-galactose  (inside)
   Genes: lp_1200 or lp_2105 or lp_0709 or lp_3481

121. 2 Glutathione + NAD+ <=> Glutathione disulfide + NADH + H+, EC 1.8.1.7
   NAD+ + 2 Glutathione <-> Glutathione disulfide + H+ + NADH  (inside)
   Genes: lp_1822 or lp_0369 or lp_3267 or lp_1253

122. myo-Inositol phosphate + H2O <=> myo-Inositol + Orthophosphate, EC 3.1.3.25
   H2O + myo-Inositol phosphate <-> myo-Inositol + Orthophosphate  (inside)
   Genes: lp_2147

123. 2 ATP + HCO3- + Ammonia <=> 2 ADP + Orthophosphate + Carbamoyl phosphate, EC 6.3.5.5
   Ammonia + 2 ATP + HCO3- <-> Carbamoyl phosphate + 2 ADP + Orthophosphate  (inside)
   Genes: lp_2701 or lp_0527 or lp_0526 or lp_2700 or lp_1783 or lp_1784

124. Acetyl-CoA + Chloramphenicol <=> CoA + Chloramphenicol 3-acetate, EC 2.3.1.28
   Chloramphenicol + Acetyl-CoA <-> Chloramphenicol 3-acetate + CoA  (inside)
   Genes: lp_1787

125. Acetyl-CoA + beta-D-Galactoside <=> CoA + 6-Acetyl-beta-D-galactoside, EC 2.3.1.18
   beta-D-Galactoside + Acetyl-CoA <-> 6-Acetyl-beta-D-galactoside + CoA  (inside)
   Genes: lp_0393

126. D-Arabinitol 1-phosphate + NAD+ <=> D-Xylulose 5-phosphate + NADH + H+, EC 1.1.1.301
   NAD+ + D-Arabinitol 1-phosphate <-> H+ + D-Xylulose 5-phosphate + NADH  (inside)
   Genes: lp_3545

127. D-Xylulose 5-phosphate + Thiamin diphosphate <=> alpha,beta-Dihydroxyethyl-TPP + D-Glyceraldehyde 3-phosphate, EC 2.2.1.1, 2.2.1.3
   Thiamin diphosphate + D-Xylulose 5-phosphate <-> alpha,beta-Dihydroxyethyl-TPP + D-Glyceraldehyde 3-phosphate  (inside)
   Genes: lp_3135 or lp_1083 or lp_3538 or lp_0489 or lp_0491

128. Sedoheptulose 7-phosphate + Thiamin diphosphate <=> alpha,beta-Dihydroxyethyl-TPP + D-Ribose 5-phosphate, EC 2.2.1.1
   Thiamin diphosphate + Sedoheptulose 7-phosphate <-> alpha,beta-Dihydroxyethyl-TPP + D-Ribose 5-phosphate  (inside)
   Genes: lp_3538 or lp_0489 or lp_3135 or lp_1083 or lp_0491

129. alpha-L-Rhamnose <=> beta-L-Rhamnose, EC 5.1.3.32
   alpha-L-Rhamnose <-> beta-L-Rhamnose  (inside)
   Genes: lp_3594

130. Dimethylallyl phosphate + Reduced FMN <=> Prenylated FMNH2 + Orthophosphate, EC 2.5.1.129
   Dimethylallyl phosphate + Reduced FMN <-> Prenylated FMNH2 + Orthophosphate  (inside)
   Genes: lp_0271

131. (S)-2-Chloropropanoate + NADP+ <=> 2-Chloroacrylate + NADPH + H+, EC 1.3.1.103
   (S)-2-Chloropropanoate + NADP+ <-> 2-Chloroacrylate + H+ + NADPH  (inside)
   Genes: lp_3144

132. UDP-glucose + (Glycerophosphate)n <=> UDP + alpha-D-Glucosylpoly(glycerol phosphate), EC 2.4.1.52
   (Glycerophosphate)n + UDP-glucose <-> alpha-D-Glucosylpoly(glycerol phosphate) + UDP  (inside)
   Genes: lp_1311 or lp_1299 or lp_1310 or lp_2498 or lp_2843

133. CDP-glycerol + (Glycerophosphate)n <=> CMP + (Glycerophosphate)n, EC 2.7.8.12
   (Glycerophosphate)n + CDP-glycerol <-> CMP + (Glycerophosphate)n  (inside)
   Genes: lp_0269 or lp_0268

134. Polyphosphate(n) + H2O <=> Polyphosphate(n-1) + Orthophosphate, EC 3.6.1.11
   H2O + Polyphosphate <-> Polyphosphate + Orthophosphate  (inside)
   Genes: lp_0843 or lp_0446 or lp_0841

135. Undecaprenyl-diphospho-N-acetylmuramoyl-(N-acetylglucosamine)-L-alanyl-gamma-D-glutamyl-L-lysyl-D-alanyl-D-alanine + [GlcNAc-(1->4)-Mur2Ac(oyl-L-Ala-g-D-Glu-L-Lys-D-Ala-D-Ala)]n-diphosphoundecaprenol <=> di-trans,poly-cis-Undecaprenyl diphosphate + [GlcNAc-(1->4)-Mur2Ac(oyl-L-Ala-g-D-Glu-L-Lys-D-Ala-D-Ala)]n-diphosphoundecaprenol, EC 2.4.1.129
   Undecaprenyl-diphospho-N-acetylmuramoyl-(N-acetylglucosamine)-L-alanyl-gamma-D-glutamyl-L-lysyl-D-alanyl-D-alanine + [GlcNAc-(1->4)-Mur2Ac(oyl-L-Ala-g-D-Glu-L-Lys-D-Ala-D-Ala)]n-diphosphoundecaprenol <-> di-trans,poly-cis-Undecaprenyl diphosphate + [GlcNAc-(1->4)-Mur2Ac(oyl-L-Ala-g-D-Glu-L-Lys-D-Ala-D-Ala)]n-diphosphoundecaprenol  (inside)
   Genes: lp_2078 or lp_1751 or lp_2354 or lp_2137 or lp_1413